Reactions with no subsystem in [Eubacterium] sp. CAG:161 (metagenomic species pangenome msp_0630) (part 3 of 3)
Subsystem of Gut microbiome atlas model msp_0630, a genome-scale metabolic model of [Eubacterium] sp. CAG:161 (metagenomic species pangenome msp_0630). It holds 538 reactions.

359. Acyl phosphate phosphohydrolase, EC 3.6.1.7
   H2O + Acyl phosphate -> Phosphate + Carboxylic acid + 2 H+  (cytosol)

360. primary_alcohol:NADP+ oxidoreductase, EC 1.1.1.2, 1.1.1.71
   NADPH + H+ + RCHO -> NADP + 1-Alcohol  (cytosol)

361. Orthophosphoric-monoester phosphohydrolase (alkaline optimum), EC 3.1.3.1, 3.1.3.2
   H2O + Phosphate monoester -> Phosphate + Alcohol + H+  (cytosol)

362. Ferrocytochrome-c:oxygen oxidoreductase, EC 1.7.2.1
   2 H+ + Nitrite + Ferrocytochrome c2 -> H2O + NO + Ferricytochrome c2  (cytosol)

363. nitric oxide, NAD(P)H2:oxygen oxidoreductase, EC 1.14.12.17
   NADH + 2 O2 + 2 NO -> NAD + H+ + 2 Nitrate  (cytosol)

364. nitric oxide, NADPH2:oxygen oxidoreductase, EC 1.14.12.17
   NADPH + 2 O2 + 2 NO -> NADP + H+ + 2 Nitrate  (cytosol)

365. Dethiobiotin:sulfur sulfurtransferase, EC 2.8.1.6
   2 S-Adenosyl-L-methionine + S + Dethiobiotin -> 2 L-Methionine + BIOT + 2 5'-Deoxyadenosine  (cytosol)

366. Formate acetyltransferase-glycine, EC 1.97.1.4
   S-Adenosyl-L-methionine + Dihydroflavodoxin + [Formate C-acetyltransferase]-glycine <-> L-Methionine + 5'-Deoxyadenosine + Flavodoxin semiquinone + [Formate C-acetyltransferase]-glycin-2-yl radical  (cytosol)

367. L-Histidinal:NAD+ oxidoreductase, EC 1.1.1.23
   2 NADH + H+ + L-Histidine -> H2O + 2 NAD + L-Histidinal  (cytosol)

368. 2-Lysophosphatidylcholine acylhydrolase, EC 3.1.1.5
   2 H2O + Lecithin -> 2 Carboxylic acid + 2 H+ + Glycerophosphocholine  (cytosol)

369. acyl-[acyl-carrier-protein]:NAD+ oxidoreductase, EC 1.3.1.9
   NADH + H+ + trans-2,3-Dehydroacyl-[acyl-carrier protein] -> NAD + Acyl-[acyl-carrier protein]  (cytosol)

370. Acyl-[acyl-carrier protein]:NADP+ oxidoreductase (A-specific), EC 1.3.1.10, 1.3.1.39
   NADPH + H+ + trans-2,3-Dehydroacyl-[acyl-carrier protein] -> NADP + Acyl-[acyl-carrier protein]  (cytosol)

371. NADH:ubiquinone oxidoreductase, EC 1.6.5.3
   NADH + H+ + Q -> NAD + QH2  (cytosol)

372. ATP:protein-L-histidine N(pi)-phosphotransferase, EC 2.7.13.1
   ADP + H+ + Protein N-pros-phosphohistidine -> ATP + Protein histidine  (cytosol)

373. UDP-N-acetyl-D-glucosamine:phosphatidylinositol, EC 2.4.1.198
   UDP-N-acetylglucosamine + 1-Phosphatidyl-myo-inositol <-> UDP + N-Acetyl-D-glucosaminylphosphatidylinositol  (cytosol)

374. UDPgalactose:beta-D-galactosyl-1,4-N-acetyl-D-glucosaminide, EC 2.4.1.87
   UDP-galactose + beta-D-Galactosyl-1,4-N-acetyl-D-glucosaminyl-R <-> UDP + alpha-D-Galactosyl-1,3-beta-D-galactosyl-1,4-N-acetyl-D- glucosaminyl-R  (cytosol)

375. rxn06285, EC 2.1.1.72
   S-Adenosyl-L-methionine + DNA adenine -> S-Adenosyl-homocysteine + H+ + DNA 6-methylaminopurine  (cytosol)

376. S-Adenosyl-L-methionine:DNA-cytosine N-methyltransferase, EC 2.1.1.113
   S-Adenosyl-L-methionine + DNA cytosine -> S-Adenosyl-homocysteine + H+ + DNA N4-methylcytosine  (cytosol)

377. tRNA-uridine uracilmutase, EC 5.4.99.12
   tRNA uridine -> tRNA pseudouridine  (cytosol)

378. alpha-L-fucoside fucohydrolase, EC 3.2.1.51
   H2O + alpha-L-Fucoside -> Alcohol + L-Fucose  (cytosol)

379. (3R)-3-Hydroxyacyl-CoA hydro-lyase, EC 4.2.1.17
   (R)-3-Hydroxyacyl-CoA <-> H2O + cis-2,3-Dehydroacyl-CoA  (cytosol)

380. rxn06394, EC 3.2.1.18
   H2O + GM3 -> Neu5Ac + LacCer  (cytosol)

381. tRNA-guanine:queuine tRNA-ribosyltransferase, EC 2.4.2.29
   Base Q + tRNA guanine -> H+ + Guanine + tRNA queuine  (cytosol)

382. (S)-2-haloacid halidohydrolase, EC 3.8.1.2, 3.8.1.10
   H2O + (S)-2-Haloacid <-> 2 H+ + Halide + (R)-2-Hydroxyacid  (cytosol)

383. Monocarboxylic acid amide amidohydrolase, EC 3.5.1.4
   H2O + Monocarboxylic acid amide -> NH3 + Carboxylic acid  (cytosol)

384. NADH:protein-disulfide oxidoreductase, EC 1.8.1.8
   NAD + Protein dithiol -> NADH + H+ + Protein disulfide  (cytosol)

385. NADPH:protein-disulfide oxidoreductase, EC 1.8.1.8
   NADP + Protein dithiol <-> NADPH + H+ + Protein disulfide  (cytosol)

386. UDPglucose:poly(glycerol-phosphate) alpha-D-glucosyltransferase, EC 2.4.1.52
   UDP-glucose + (Glycerophosphate)n <-> UDP + alpha-D-Glucosylpoly(glycerol phosphate)  (cytosol)

387. S-(2-Hydroxyacyl)glutathione hydrolase, EC 3.1.2.6
   H2O + S-(2-Hydroxyacyl)glutathione -> GSH + 2-Hydroxy carboxylate  (cytosol)

388. arsenate reductase, EC 1.20.4.1
   2 GSH + 2 H+ + Arsenate <-> H2O + Oxidized glutathione + Arsenite  (cytosol)

389. Aminoacyl-tRNA aminoacylhydrolase, EC 3.1.1.29
   H2O + N-Substituted aminoacyl-tRNA -> H+ + tRNA + N-Substituted amino acid  (cytosol)

390. Digalactosyl-diacylglycerol galactohydrolase, EC 3.2.1.22
   H2O + DGDG -> Galactose + MGDG  (cytosol)

391. UDP-N-acetyl-D-glucosamine:N-acetyl-D-glucosaminyl diphosphodolichol, EC 2.4.1.141
   UDP-N-acetylglucosamine + N-Acetyl-D-glucosaminyldiphosphodolichol <-> UDP + Chitobiosyldiphosphodolichol  (cytosol)

392. rxn06760, EC 3.2.1.18
   H2O + GD1a -> Neu5Ac + GM1  (cytosol)

393. D-Galactosyl-N-acetyl-D-galactosaminyl-(N-acetylneuraminyl)-D-, EC 3.2.1.23
   H2O + GM1 -> Galactose + GM2  (cytosol)

394. rxn06752, EC 3.2.1.18
   H2O + GM2 -> Neu5Ac + GA2  (cytosol)

395. Cyanoglycoside glucohydrolase, EC 3.2.1.21
   H2O + Cyanoglycoside -> D-Glucose + Cyanohydrin  (cytosol)

396. Formyl-L-methionyl peptide amidohydrolase, EC 3.5.1.88
   H2O + Formyl-L-methionyl peptide <-> Formate + H+ + Methionyl peptide  (cytosol)

397. rubredoxin:superoxide oxidoreductase, EC 1.15.1.2
   2 H+ + O2- + Reduced rubredoxin <-> H2O2 + Oxidized rubredoxin  (cytosol)

398. rxn07056, EC 3.5.1.1, 3.5.1.2, 3.5.1.3, 3.5.1.4, 3.5.1.5, 3.5.1.6, 3.5.1.12, 3.5.1.19, 3.5.1.20, 3.5.1.29, 3.5.1.30, 3.5.1.35, 3.5.1.38, 3.5.1.42, 3.5.1.43, 3.5.1.44
   H2O + Amide -> NH3 + Carboxylic acid  (cytosol)

399. alpha-D-glucuronate:N-acetyl-beta-D-galactosaminyl-(1->4)-beta-D-, EC 2.4.1.226
   UDPglucuronate + N-Acetyl-beta-D-galactosaminyl-(1->4)-beta-D- glucuronosylproteoglycan <-> UDP + beta-D-Glucuronosyl-(1->3)-N-acetyl-beta-D-galactosaminyl-(1->4)- beta-D-glucuronosylproteoglycan  (cytosol)

400. rxn07846, EC 4.6.1.-
   2 GTP <-> 2 PPi + cdiGMP  (cytosol)

401. 3-oxoacyl-[acyl-carrier-protein] reductase (n-C12:1), EC 1.1.1.100
   NADPH + H+ + 3-oxo-cis-dodec-5-enoyl-[acyl-carrier protein] -> NADP + (R)-3-hydroxy-cis-dodec-5-enoyl-[acyl-carrier protein]  (cytosol)

402. 3-oxoacyl-[acyl-carrier-protein] reductase (n-C14:1), EC 1.1.1.100
   NADPH + H+ + 3-oxo-cis-myristol-7-eoyl-[acyl-carrier protein] -> NADP + (R)-3-hydroxy-cis-myristol-7-eoyl-[acyl-carrier protein]  (cytosol)

403. 3-oxoacyl-[acyl-carrier-protein] reductase (n-C16:1), EC 1.1.1.100
   NADPH + H+ + 3-oxo-cis-palm-9-eoyl-[acyl-carrier protein] -> NADP + (R)-3-hydroxy-cis-palm-9-eoyl-[acyl-carrier protein]  (cytosol)

404. 3-oxoacyl-[acyl-carrier-protein] reductase (n-C18:0), EC 1.1.1.100
   NADPH + H+ + 3-Oxooctadecanoyl-[acyl-carrier protein] -> NADP + R-3-Hydroxyoctadecanoyl-acyl-carrierprotein-  (cytosol)

405. 3-oxoacyl-[acyl-carrier-protein] reductase (n-C18:1), EC 1.1.1.100
   NADPH + H+ + 3-oxo-cis-vacc-11-enoyl-[acyl-carrier protein] -> NADP + (R)-3-hydroxy-cis-vacc-11-enoyl-[acyl-carrier protein]  (cytosol)

406. 3-oxoacyl-[acyl-carrier-protein] reductase (n-C4:0), EC 1.1.1.100
   NADPH + H+ + Acetoacetyl-ACP -> NADP + (R)-3-Hydroxyacyl-[acyl-carrier protein]  (cytosol)

407. Biotin synthase, EC 2.8.1.6
   S-Adenosyl-L-methionine + S + Dethiobiotin -> L-Methionine + H+ + BIOT + 5'-Deoxyadenosine  (cytosol)

408. enoyl-[acyl-carrier-protein] reductase (NADH) (n-C12:1), EC 1.3.1.9
   NADH + H+ + trans-3-cis-5-dodecenoyl-[acyl-carrier protein] -> NAD + cis-dodec-5-enoyl-[acyl-carrier protein]  (cytosol)

409. enoyl-[acyl-carrier-protein] reductase (NADH) (n-C14:1), EC 1.3.1.9
   NADH + H+ + trans-3-cis-7-myristoleoyl-[acyl-carrier protein] -> NAD + Tetradecenoyl-ACP  (cytosol)

410. enoyl-[acyl-carrier-protein] reductase (NADH) (n-C16:1), EC 1.3.1.9
   NADH + H+ + trans-3-cis-9-palmitoleoyl-[acyl-carrier protein] -> NAD + Hexadecenoyl-ACP  (cytosol)

411. enoyl-[acyl-carrier-protein] reductase (NADH) (n-C18:0), EC 1.3.1.9
   NADH + H+ + trans-octadec-2-enoyl-[acyl-carrier protein] -> NAD + Octadecanoyl-ACP  (cytosol)

412. enoyl-[acyl-carrier-protein] reductase (NADH) (n-C18:1), EC 1.3.1.9
   NADH + H+ + trans-3-cis-11-vacceoyl-[acyl-carrier protein] -> NAD + Octadecenoyl-ACP  (cytosol)

413. 3-hydroxyacyl-CoA dehydratase (3-hydroxyoctadecanoyl-CoA), EC 4.2.1.17
   H2O + (2E)-Octadecenoyl-CoA -> (S)-3-Hydroxyoctadecanoyl-CoA  (cytosol)

414. fatty-acid-CoA ligase (hexanoate transport via vectoral Co-A coupling), EC 6.2.1.3
   ATP + CoA + H+ + Hexanoate -> PPi + AMP + Hexanoyl-CoA  (cytosol)

415. Glycerophosphodiester phosphodiesterase (Glycerophosphoserine), EC 3.1.4.46
   H2O + Glycerophosphoserine -> L-Serine + Glycerol-3-phosphate  (cytosol)

416. heptosyltransferase IV (LPS core synthesis), EC 2.4.1.56
   ADP-L-glycero-D-manno-heptose + glucosyl-glucosyl-galactosyl-glucosyl-inner core oligosaccharide lipid A <-> ADP + core oligosaccharide lipid A  (cytosol)

417. Lysophospholipase L1 (2-acylglycerophosphoethanolamine, n-C12:0) (periplasm), EC 3.1.1.5
   H2O + 1-Acyl-sn-glycero-3-phosphoethanolamine dodecanoyl -> H+ + Glycerophosphoethanolamine + ddca  (cytosol)

418. Lysophospholipase L1 (2-acylglycerophosphoethanolamine, n-C14:0) (periplasm), EC 3.1.1.5
   H2O + 1-Acyl-sn-glycero-3-phosphoethanolamine tetradecanoyl -> H+ + Glycerophosphoethanolamine + Myristic acid  (cytosol)

419. Lysophospholipase L1 (2-acylglycerophosphoethanolamine, n-C14:1) (periplasm), EC 3.1.1.5
   H2O + 1-Acyl-sn-glycero-3-phosphoethanolamine tetradec-7-enoyl -> H+ + Glycerophosphoethanolamine + tetradecenoate  (cytosol)

420. Lysophospholipase L1 (2-acylglycerophosphoethanolamine, n-C16:0) (periplasm), EC 3.1.1.5
   H2O + 1-Acyl-sn-glycero-3-phosphoethanolamine hexadecanoyl -> H+ + Palmitate + Glycerophosphoethanolamine  (cytosol)

421. Lysophospholipase L1 (2-acylglycerophosphoethanolamine, n-C16:1) (periplasm), EC 3.1.1.5
   H2O + 1-Acyl-sn-glycero-3-phosphoethanolamine hexadec-9-enoyl -> H+ + Glycerophosphoethanolamine + hexadecenoate  (cytosol)

422. Lysophospholipase L1 (2-acylglycerophosphoethanolamine, n-C18:0) (periplasm), EC 3.1.1.5
   H2O + H+ + L-2-Lysophosphatidylethanolamine -> Glycerophosphoethanolamine + ocdca  (cytosol)

423. Lysophospholipase L1 (2-acylglycerophosphoethanolamine, n-C18:1) (periplasm), EC 3.1.1.5
   H2O + L-2-Lysophosphatidylethanolamine -> H+ + Glycerophosphoethanolamine + octadecenoate  (cytosol)

424. Lysophospholipase L1 (2-acylglycerophosphoglycerol, n-C12:0) (periplasm), EC 3.1.1.5
   H2O + 1-Acyl-sn-glycero-3-phosphoglycerol dodecanoyl -> H+ + ddca + Glycerophosphoglycerol  (cytosol)

425. Glycerophosphodiester phosphodiesterase (Glycerophosphoglycerol), EC 3.1.4.46
   H2O + Glycerophosphoglycerol -> Glycerol-3-phosphate + Glycerol  (cytosol)

426. Lysophospholipase L1 (2-acylglycerophosphoglycerol, n-C14:0) (periplasm), EC 3.1.1.5
   H2O + 1-Acyl-sn-glycero-3-phosphoglycerol tetradecanoyl -> H+ + Glycerophosphoglycerol + Myristic acid  (cytosol)

427. Lysophospholipase L1 (2-acylglycerophosphoglycerol, n-C14:1) (periplasm), EC 3.1.1.5
   H2O + 1-Acyl-sn-glycero-3-phosphoglycerol tetradec-7-enoyl -> H+ + Glycerophosphoglycerol + tetradecenoate  (cytosol)

428. Lysophospholipase L1 (2-acylglycerophosphoglycerol, n-C16:0) (periplasm), EC 3.1.1.5
   H2O + 1-Acyl-sn-glycero-3-phosphoglycerol hexadecanoyl -> H+ + Palmitate + Glycerophosphoglycerol  (cytosol)

429. Lysophospholipase L1 (2-acylglycerophosphoglycerol, n-C16:1) (periplasm), EC 3.1.1.5
   H2O + 1-Acyl-sn-glycero-3-phosphoglycerol hexadec-9-enoyl -> H+ + Glycerophosphoglycerol + hexadecenoate  (cytosol)

430. Lysophospholipase L1 (2-acylglycerophosphoglycerol, n-C18:0) (periplasm), EC 3.1.1.5
   H2O + 1-Acyl-sn-glycero-3-phosphoglycerol octadecanoyl -> H+ + ocdca + Glycerophosphoglycerol  (cytosol)

431. Lysophospholipase L1 (2-acylglycerophosphoglycerol, n-C18:1) (periplasm), EC 3.1.1.5
   H2O + 1-Acyl-sn-glycero-3-phosphoglycerol octadec-11-enoyl -> H+ + Glycerophosphoglycerol + octadecenoate  (cytosol)

432. Lysophospholipase L2 (2-acylglycerophosphotidate, n-C12:0), EC 3.1.1.5
   H2O + 2-dodecanoyl-sn-glycerol 3-phosphate -> H+ + Glycerol-3-phosphate + ddca  (cytosol)

433. Lysophospholipase L2 (2-acylglycerophosphotidate, n-C14:0), EC 3.1.1.5
   H2O + 2-tetradecanoyl-sn-glycerol 3-phosphate -> H+ + Glycerol-3-phosphate + Myristic acid  (cytosol)

434. Lysophospholipase L2 (2-acylglycerophosphotidate, n-C14:1), EC 3.1.1.5
   H2O + 2-tetradec-7-enoyl-sn-glycerol 3-phosphate -> H+ + Glycerol-3-phosphate + tetradecenoate  (cytosol)

435. Lysophospholipase L2 (2-acylglycerophosphotidate, n-C16:0), EC 3.1.1.5
   H2O + 2-hexadecanoyl-sn-glycerol 3-phosphate -> H+ + Glycerol-3-phosphate + Palmitate  (cytosol)

436. Lysophospholipase L2 (2-acylglycerophosphotidate, n-C16:1), EC 3.1.1.5
   H2O + 2-hexadec-9-enoyl-sn-glycerol 3-phosphate -> H+ + Glycerol-3-phosphate + hexadecenoate  (cytosol)

437. Lysophospholipase L2 (2-acylglycerophosphotidate, n-C18:0), EC 3.1.1.5
   H2O + 2-octadecanoyl-sn-glycerol 3-phosphate -> H+ + Glycerol-3-phosphate + ocdca  (cytosol)

438. Lysophospholipase L2 (2-acylglycerophosphotidate, n-C18:1), EC 3.1.1.5
   H2O + 2-octadec-11-enoyl-sn-glycerol 3-phosphate -> H+ + Glycerol-3-phosphate + octadecenoate  (cytosol)

439. Lysophospholipase L2 (2-acylglycerophosphoethanolamine, n-C12:0), EC 3.1.1.5
   H2O + 2-Acyl-sn-glycero-3-phosphoethanolamine dodecanoyl -> H+ + Glycerophosphoethanolamine + ddca  (cytosol)

440. Lysophospholipase L2 (2-acylglycerophosphoethanolamine, n-C14:0), EC 3.1.1.5
   H2O + 2-Acyl-sn-glycero-3-phosphoethanolamine tetradecanoyl -> H+ + Glycerophosphoethanolamine + Myristic acid  (cytosol)

441. Lysophospholipase L2 (2-acylglycerophosphoethanolamine, n-C14:1), EC 3.1.1.5
   H2O + 2-Acyl-sn-glycero-3-phosphoethanolamine tetradec-7-enoyl -> H+ + Glycerophosphoethanolamine + tetradecenoate  (cytosol)

442. Lysophospholipase L2 (2-acylglycerophosphoethanolamine, n-C16:0), EC 3.1.1.5
   H2O + 2-Acyl-sn-glycero-3-phosphoethanolamine (n-C16:0) -> H+ + Palmitate + Glycerophosphoethanolamine  (cytosol)

443. Lysophospholipase L2 (2-acylglycerophosphoethanolamine, n-C16:1), EC 3.1.1.5
   H2O + 2-Acyl-sn-glycero-3-phosphoethanolamine hexadec-9-enoyl -> H+ + Glycerophosphoethanolamine + hexadecenoate  (cytosol)

444. Lysophospholipase L2 (2-acylglycerophosphoethanolamine, n-C18:0), EC 3.1.1.5
   H2O + 2-Acyl-sn-glycero-3-phosphoethanolamine (n-C18:0) -> H+ + Glycerophosphoethanolamine + ocdca  (cytosol)

445. Lysophospholipase L2 (2-acylglycerophosphoethanolamine, n-C18:1), EC 3.1.1.5
   H2O + 2-Acyl-sn-glycero-3-phosphoethanolamine octadec-11-enoyl -> H+ + Glycerophosphoethanolamine + octadecenoate  (cytosol)

446. Lysophospholipase L2 (2-acylglycerophosphoglycerol, n-C12:0), EC 3.1.1.5
   H2O + 2-Acyl-sn-glycero-3-phosphoglycerol dodecanoyl -> H+ + ddca + Glycerophosphoglycerol  (cytosol)

447. Lysophospholipase L2 (2-acylglycerophosphoglycerol, n-C14:0), EC 3.1.1.5
   H2O + 2-Acyl-sn-glycero-3-phosphoglycerol tetradecanoyl -> H+ + Glycerophosphoglycerol + Myristic acid  (cytosol)

448. Lysophospholipase L2 (2-acylglycerophosphoglycerol, n-C14:1), EC 3.1.1.5
   H2O + 2-Acyl-sn-glycero-3-phosphoglycerol tetradec-7-enoyl -> H+ + Glycerophosphoglycerol + tetradecenoate  (cytosol)

449. Lysophospholipase L2 (2-acylglycerophosphoglycerol, n-C16:0), EC 3.1.1.5
   H2O + 2-Acyl-sn-glycero-3-phosphoglycerol hexadecanoyl -> H+ + Palmitate + Glycerophosphoglycerol  (cytosol)

450. Lysophospholipase L2 (2-acylglycerophosphoglycerol, n-C16:1), EC 3.1.1.5
   H2O + 2-Acyl-sn-glycero-3-phosphoglycerol hexadec-9-enoyl -> H+ + Glycerophosphoglycerol + hexadecenoate  (cytosol)

451. Lysophospholipase L2 (2-acylglycerophosphoglycerol, n-C18:0), EC 3.1.1.5
   H2O + 2-Acyl-sn-glycero-3-phosphoglycerol octadecanoyl -> H+ + ocdca + Glycerophosphoglycerol  (cytosol)

452. Lysophospholipase L2 (2-acylglycerophosphoglycerol, n-C18:1), EC 3.1.1.5
   H2O + 2-Acyl-sn-glycero-3-phosphoglycerol octadec-11-enoyl -> H+ + Glycerophosphoglycerol + octadecenoate  (cytosol)

453. Lysyl-tRNA synthetase, EC 6.1.1.6
   ATP + L-Lysine + H+ + tRNA(Lys) -> PPi + AMP + L-Lysine-tRNA (Lys)  (cytosol)

454. murein L,D-carboxypeptidase (murein5px4p) (periplasm), EC 3.4.17.13
   H2O + two disacharide linked murein units, pentapeptide crosslinked tetrapeptide (A2pm->D-ala) (middle of chain) <-> Ala-Ala + two disacharide linked murein units, tripeptide crosslinked tetrapeptide (A2pm->D-ala) (middle of chain)  (cytosol)

455. murein L,D-carboxypeptidase (murein5p5p) (periplasm), EC 3.4.17.13
   H2O + two linked disacharide pentapeptide murein units (uncrosslinked, middle of chain) <-> Ala-Ala + two linked disacharide pentapeptide and tripeptide murein units (uncrosslinked, middle of chain)  (cytosol)

456. murein L,D-carboxypeptidase (murein5px3p) (periplasm), EC 3.4.17.13
   H2O + two disacharide linked murein units, pentapeptide corsslinked tripeptide (A2pm->A2pm) (middle of chain) <-> Ala-Ala + two disacharide linked murein units, tripeptide crosslinked tripeptide (A2pm->A2pm) (middle of chain)  (cytosol)

457. 5'-nucleotidase (dIMP), EC 3.1.3.5
   H2O + dIMP -> Phosphate + H+ + Deoxyinosine  (cytosol)

458. Nucleoside triphosphate tripolyhydrolase, EC 3.1.5.1
   H2O + GTP -> H+ + Guanosine + Triphosphate  (cytosol)

459. phosphoadenylyl-sulfate reductase (glutaredoxin), EC 1.8.4.8
   3-phosphoadenylylsulfate + glutaredoxin (reduced) -> Adenosine 3-5-bisphosphate + Sulfite + glutaredoxin (oxidized)  (cytosol)

460. Adenosine 3',5'-bisphosphate 3'(2')-phosphohydrolase, EC 3.1.3.7
   H2O + Adenosine 3-5-bisphosphate -> Phosphate + AMP + H+  (cytosol)

461. polyphosphate kinase, EC 2.7.4.1
   ATP + Phosphate + H+ <-> ADP + PPi  (cytosol)

462. UDP-N-acetyl-D-glucosamine pyrophosphohydrolase (periplasm), EC 3.6.1.45
   H2O + UDP-N-acetylglucosamine -> UMP + N-Acetyl-D-glucosamine1-phosphate  (cytosol)

463. UDPgalactose pyrophosphohydrolase, EC 3.6.1.45
   H2O + UDP-galactose -> UMP + D-Galactose 1-phosphate  (cytosol)

464. UDP-D-glucuronate pyrophosphohydrolase (periplasm), EC 3.6.1.45
   H2O + UDPglucuronate -> UMP + D-Glucuronate 1-phosphate  (cytosol)

465. L-sorbitol dehydrogenase (L-sorbose-producing), EC 1.1.1.14
   NADH + H+ + L-Sorbose -> NAD + D-Gulitol  (cytosol)

466. 1,4-alpha-glucan branching enzyme, EC 2.4.1.18
   Amylose <-> Glycogen  (cytosol)

467. cpd00155 phosphorylase, EC 2.4.1.1
   Phosphate + H+ + Glycogen <-> Glucose-1-phosphate + glycogen(n-1)  (cytosol)

468. glycogen phosphorylase, EC 2.4.1.1
   Phosphate + H+ + branching glycogen <-> Glucose-1-phosphate + glycogen(n-1)branch  (cytosol)

469. glycogen synthase (ADPGlc), EC 2.4.1.21
   ADPglucose + glycogen(n-1) <-> ADP + Glycogen  (cytosol)

470. 1,4-alpha-glucan branching enzyme (glycogen -> bglycogen), EC 2.4.1.18
   Glycogen <-> branching glycogen  (cytosol)

471. glycogen synthase (UDPGlc), EC 2.4.1.11
   UDP-glucose + glycogen(n-1) <-> UDP + Glycogen  (cytosol)

472. glutamate-5-semialdehyde dehydrogenase, EC 1.2.1.41
   NADH + L-Glutamyl 5-phosphate <-> NAD + Phosphate + L-Glutamate5-semialdehyde  (cytosol)

473. fatty-acid--CoA ligase (octadecynoate), EC 6.2.1.3
   ATP + CoA + H+ + octadecynoate -> PPi + AMP + Octadecynoyl-CoA  (cytosol)

474. 3-hydroxyacyl-CoA dehydratase (3-hydroxyhexacosyl-CoA), peroxisomal, EC 4.2.1.17
   H2O + trans-Hexacos-2-enoyl-CoA <-> (S)-3-Hydroxyhexacosyl-CoA  (cytosol)

475. biotin synthase, EC 2.8.1.6
   S + Dethiobiotin -> 2 H+ + BIOT  (cytosol)

476. 4-amino-5-hydroxymethyl-2-methylpyrimidine synthetase
   AIR -> Phosphate + Glycolaldehyde + Toxopyrimidine  (cytosol)

477. dihydroxy-acid dehydratase (2,3-dihydroxy-3-methylpentanoate), EC 4.2.1.9
   2,3-Dihydroxy-3-methylvalerate -> H2O + (R)-2-Oxo-3-methylpentanoate  (cytosol)

478. alpha-amylase, EC 3.2.1.1
   Starch <-> Dextrin  (cytosol)

479. alpha-N-arabinofuranosidase, EC 3.2.1.55
   2 H2O + Arabinan <-> 3 L-Arabinose  (cytosol)

480. xylan 1,4-beta-xylosidase, EC 3.2.1.37
   H2O + 1,4-beta-D-Xylan <-> Xylose  (cytosol)

481. fatty-acid--CoA ligase (Iso-C16:1), EC 6.2.1.3
   ATP + CoA + Fatty acid (Iso-C16:1) -> PPi + AMP + Iso-C16:1 CoA  (cytosol)

482. fatty-acid--CoA ligase (anteiso-C17:1), EC 6.2.1.3
   ATP + CoA + Fatty acid (Anteiso-C17:1) -> PPi + AMP + Anteiso-C17:1 CoA  (cytosol)

483. fatty-acid--CoA ligase (Iso-C17:1), EC 6.2.1.3
   ATP + CoA + Fatty acid (Iso-C17:1) -> PPi + AMP + Iso-C17:1 CoA  (cytosol)

484. dCMP deaminase (CMP), EC 3.5.4.12
   H2O + CMP + H+ -> NH3 + UMP  (cytosol)

485. NAD kinase (GTP), EC 2.7.1.23
   NAD + GTP -> NADP + GDP  (cytosol)

486. NAD kinase (dGTP), EC 2.7.1.23
   NAD + dGTP -> NADP + dGDP  (cytosol)

487. NAD kinase (dTTP), EC 2.7.1.23
   NAD + TTP -> NADP + dTDP  (cytosol)

488. cob(I)alamin adenosyltransferase, EC 2.5.1.17
   H2O + ATP + Cbl <-> Phosphate + PPi + Calomide  (cytosol)

489. Phosphatidylglycerol phosphate phosphatase (Ecoli), EC 3.1.3.27
   H2O + Phosphatidylglycerophosphate -> Phosphate + H+ + Phospatidylglycerol (Ecoli)  (cytosol)

490. CDP-glycerol:poly(glycerophosphate) glycerophosphotransferase, EC 2.7.8.12
   45 CDPglycerol + N-Acetyl-beta-D-mannosaminyl-1,4-N-acetyl-D- glucosaminyldiphosphoundecaprenol -> 45 CMP + Prenol-45n teichoic acid  (cytosol)

491. Poly(glycerol-phosphate) alpha-glucosyltransferase, EC 2.4.1.52
   45 UDP-glucose + Prenol-45n teichoic acid -> 45 UDP + Prenol-45n teichoic acid-glucose substituted  (cytosol)

492. isoheptadecanoyl-phosphatidylserine decarboxylase, EC 4.1.1.65
   CO2 + Diisoheptadecanoylphosphatidylethanolamine -> 2 H+ + Diisoheptadecanoylphosphatidylserine  (cytosol)

493. anteisoheptadecanoyl-phosphatidylserine decarboxylase, EC 4.1.1.65
   CO2 + Dianteisoheptadecanoylphosphatidylethanolamine -> 2 H+ + Dianteisoheptadecanoylphosphatidylserine  (cytosol)

494. isotetradecanoyl-phosphatidylserine decarboxylase, EC 4.1.1.65
   CO2 + Diisotetradecanoylphosphatidylethanolamine -> 2 H+ + Diisotetradecanoylphosphatidylserine  (cytosol)

495. isopentadecanoyl-phosphatidylserine decarboxylase, EC 4.1.1.65
   CO2 + Diisopentadecanoylphosphatidylethanolamine -> 2 H+ + Diisopentadecanoylphosphatidylserine  (cytosol)

496. anteisopentadecanoyl-phosphatidylserine decarboxylase, EC 4.1.1.65
   CO2 + Dianteisopentadecanoylphosphatidylethanolamine -> 2 H+ + Dianteisopentadecanoylphosphatidylserine  (cytosol)

497. isohexadecanoyl-phosphatidylserine decarboxylase, EC 4.1.1.65
   CO2 + Diisohexadecanoylphosphatidylethanolamine -> 2 H+ + Diisohexadecanoylphosphatidylserine  (cytosol)

498. palmitoyl-lipoteichoic acid synthesis (n=24), linked, unsubstituted, EC 2.7.8.12
   24 CDPglycerol + Diglucosyl-1,2 dipalmitoylglycerol -> 24 CMP + Palmitoyllipoteichoic acid (n=24), linked, unsubstituted  (cytosol)

499. palmitoyl-lipoteichoic acid synthesis (n=24), linked, glucose substituted, EC 2.4.1.52
   24 UDP-glucose + Palmitoyllipoteichoic acid (n=24), linked, unsubstituted -> 24 UDP + Palmitoyllipoteichoic acid (n=24), linked, glucose substituted  (cytosol)

500. myristoyl-lipoteichoic acid synthesis (n=24), linked, unsubstituted, EC 2.7.8.12
   24 CDPglycerol + Diglucosyl-1,2 dimyristoylglycerol -> 24 CMP + Myristoyllipoteichoic acid (n=24), linked, unsubstituted  (cytosol)

501. myristoyl-lipoteichoic acid synthesis (n=24), linked, glucose substituted, EC 2.4.1.52
   24 UDP-glucose + Myristoyllipoteichoic acid (n=24), linked, unsubstituted -> 24 UDP + Myristoyllipoteichoic acid (n=24), linked, glucose substituted  (cytosol)

502. stearoyl-lipoteichoic acid synthesis (n=24), linked, unsubstituted, EC 2.7.8.12
   24 CDPglycerol + Diglucosyl-1,2 distearoylglycerol -> 24 CMP + Stearoyllipoteichoic acid (n=24), linked, unsubstituted  (cytosol)

503. stearoyl-lipoteichoic acid synthesis (n=24), linked, glucose substituted, EC 2.4.1.52
   24 UDP-glucose + Stearoyllipoteichoic acid (n=24), linked, unsubstituted -> 24 UDP + Stearoyllipoteichoic acid (n=24), linked, glucose substituted  (cytosol)

504. isoheptadecanoyl-lipoteichoic acid synthesis (n=24), linked, unsubstituted, EC 2.7.8.12
   24 CDPglycerol + Diglucosyl-1,2 diisoheptadecanoylglycerol -> 24 CMP + Isoheptadecanoyllipoteichoic acid (n=24), linked, unsubstituted  (cytosol)

505. isoheptadecanoyl-lipoteichoic acid synthesis (n=24), linked, glucose substituted, EC 2.4.1.52
   24 UDP-glucose + Isoheptadecanoyllipoteichoic acid (n=24), linked, unsubstituted -> 24 UDP + Isoheptadecanoyllipoteichoic acid (n=24), linked, glucose substituted  (cytosol)

506. anteisoheptadecanoyl-lipoteichoic acid synthesis (n=24), linked, unsubstituted, EC 2.7.8.12
   24 CDPglycerol + Diglucosyl-1,2 dianteisoheptadecanoylglycerol -> 24 CMP + Anteisoheptadecanoyllipoteichoic acid (n=24), linked, unsubstituted  (cytosol)

507. anteisoheptadecanoyl-lipoteichoic acid synthesis (n=24), linked, glucose substituted, EC 2.4.1.52
   24 UDP-glucose + Anteisoheptadecanoyllipoteichoic acid (n=24), linked, unsubstituted -> 24 UDP + Anteisoheptadecanoyllipoteichoic acid (n=24), linked, glucose substituted  (cytosol)

508. isotetradecanoyl-lipoteichoic acid synthesis (n=24), linked, unsubstituted, EC 2.7.8.12
   24 CDPglycerol + Diglucosyl-1,2 diisotetradecanoylglycerol -> 24 CMP + Isotetradecanoyllipoteichoic acid (n=24), linked, unsubstituted  (cytosol)

509. isotetradecanoyl-lipoteichoic acid synthesis (n=24), linked, glucose substituted, EC 2.4.1.52
   24 UDP-glucose + Isotetradecanoyllipoteichoic acid (n=24), linked, unsubstituted -> 24 UDP + Isotetradecanoyllipoteichoic acid (n=24), linked, glucose substituted  (cytosol)

510. isopentadecanoyl-lipoteichoic acid synthesis (n=24), linked, unsubstituted, EC 2.7.8.12
   24 CDPglycerol + Diglucosyl-1,2 diisopentadecanoylglycerol -> 24 CMP + Isopentadecanoyllipoteichoic acid (n=24), linked, unsubstituted  (cytosol)

511. isopentadecanoyl-lipoteichoic acid synthesis (n=24), linked, glucose substituted, EC 2.4.1.52
   24 UDP-glucose + Isopentadecanoyllipoteichoic acid (n=24), linked, unsubstituted -> 24 UDP + Isopentadecanoyllipoteichoic acid (n=24), linked, glucose substituted  (cytosol)

512. anteisopentadecanoyl-lipoteichoic acid synthesis (n=24), linked, unsubstituted, EC 2.7.8.12
   24 CDPglycerol + Diglucosyl-1,2 dianteisopentadecanoylglycerol -> 24 CMP + Anteisopentadecanoyllipoteichoic acid (n=24), linked, unsubstituted  (cytosol)

513. anteisopentadecanoyl-lipoteichoic acid synthesis (n=24), linked, glucose substituted, EC 2.4.1.52
   24 UDP-glucose + Anteisopentadecanoyllipoteichoic acid (n=24), linked, unsubstituted -> 24 UDP + Anteisopentadecanoyllipoteichoic acid (n=24), linked, glucose substituted  (cytosol)

514. isohexadecanoyl-lipoteichoic acid synthesis (n=24), linked, unsubstituted, EC 2.7.8.12
   24 CDPglycerol + Diglucosyl-1,2 diisohexadecanoylglycerol -> 24 CMP + Isohexadecanoyllipoteichoic acid (n=24), linked, unsubstituted  (cytosol)

515. isohexadecanoyl-lipoteichoic acid synthesis (n=24), linked, glucose substituted, EC 2.4.1.52
   24 UDP-glucose + Isohexadecanoyllipoteichoic acid (n=24), linked, unsubstituted -> 24 UDP + Isohexadecanoyllipoteichoic acid (n=24), linked, glucose substituted  (cytosol)

516. fatty-acid--CoA ligase (Iso-C14:0), EC 6.2.1.3
   ATP + CoA + H+ + fa1 -> PPi + AMP + Iso-C14:0 CoA  (cytosol)

517. fatty-acid--CoA ligase (anteiso-C15:0), EC 6.2.1.3
   ATP + CoA + H+ + fa4 -> PPi + AMP + Anteiso-C15:0 CoA  (cytosol)

518. fatty-acid--CoA ligase (Iso-C15:0), EC 6.2.1.3
   ATP + CoA + H+ + fa3 -> PPi + AMP + Iso-C15:0 CoA  (cytosol)

519. fatty-acid--CoA ligase (Iso-C16:0), EC 6.2.1.3
   ATP + CoA + H+ + fa6 -> PPi + AMP + Iso-C16:0 CoA  (cytosol)

520. fatty-acid--CoA ligase (anteiso-C17:0), EC 6.2.1.3
   ATP + CoA + H+ + fa12 -> PPi + AMP + Anteiso-C17:0 CoA  (cytosol)

521. fatty-acid--CoA ligase (Iso-C17:0), EC 6.2.1.3
   ATP + CoA + H+ + fa11 -> PPi + AMP + Iso-C17:0 CoA  (cytosol)

522. S-Adenosyl-L-methionine:tRNA (uracil-5-)-methyltransferase, EC 2.1.1.35
   S-Adenosyl-L-methionine + tRNA uridine -> S-Adenosyl-homocysteine + H+ + tRNA containing thymine  (cytosol)

523. S-Adenosyl-L-methionine:tRNA (guanine-N1-)-methyltransferase, EC 2.1.1.31
   S-Adenosyl-L-methionine + tRNA guanine -> S-Adenosyl-homocysteine + H+ + tRNA containing N1-methylguanine  (cytosol)

524. S-Adenosyl-L-methionine:tRNA (guanine-N7-)-methyltransferase, EC 2.1.1.33
   S-Adenosyl-L-methionine + tRNA guanine -> S-Adenosyl-homocysteine + tRNA containing N7-methylguanine  (cytosol)

525. S-Adenosyl-L-methionine:tRNA (uracil-5-)-methyltransferase, EC 2.1.1.35
   S-Adenosyl-L-methionine + tRNA UpsiC -> S-Adenosyl-homocysteine + H+ + tRNA TpsiC  (cytosol)

526. ferrochelatase
   Fe2+ + Protoporphyrin <-> Heme + 2 H+  (cytosol)

527. adenine phosphoribosyltransferase, EC 2.4.2.7
   PPi + AICAR <-> PRPP + C04051  (cytosol)

528. 3-Hydroxybutyryl-CoA-hydratase
   H2O + Crotonyl-CoA <-> 3-Hydroxybutyryl-CoA  (cytosol)

529. 3-Hydroxybutyryl-CoA-reductase
   NAD + 3-Hydroxybutyryl-CoA <-> NADH + H+ + Acetoacetyl-CoA  (cytosol)

530. ferredoxin-NADP reductase, EC 1.18.1.2
   NADP + H+ + ferrodoxin (reduced form 4:2) <-> NADPH + ferrodoxin (oxidized form 4:2)  (cytosol)

531. proline oxidase, EC 1.5.1.2
   L-Proline + Ubiquinone-8 -> H+ + 1-Pyrroline-5-carboxylate + Ubiquinol-8  (cytosol)

532. Peptidoglycan subunit synthesis
   2 Undecaprenyl-diphospho-N-acetylmuramoyl--N-acetylglucosamine-L-ala-D-glu-meso-2-6-diaminopimeloyl-D-ala-D-ala -> 2 H+ + 2 Bactoprenyl diphosphate + two linked disacharide pentapeptide murein units (uncrosslinked, middle of chain)  (cytosol)

533. [enzyme]-S-sulfanylcysteine:tRNA-uridine sulfurtransferase(ATP-hydrolysing), EC 2.8.1.4
   ATP + tRNA uridine + C15812 <-> PPi + AMP + C15811 + tRNA containing s2U  (cytosol)

534. D-gluconate:NADP+ 2-oxidoreductase, EC 1.1.1.215
   NADPH + H+ + 2-Keto-D-gluconic acid -> NADP + GLCN  (cytosol)

535. ATP:[protein]-L-tyrosine O-phosphotransferase (receptor-type), EC 2.7.10.1, 2.7.10.2, 2.7.12.1, 2.7.12.2
   ATP + Protein tyrosine -> ADP + Protein tyrosine phosphate  (cytosol)

536. Protein-tyrosine-phosphate phosphohydrolase, EC 3.1.3.48
   H2O + Protein tyrosine phosphate -> Phosphate + H+ + Protein tyrosine  (cytosol)

537. Alditol:NAD+ 1-oxidoreductase, EC 1.1.1.21
   NADH + H+ + Aldose -> NAD + Alditol  (cytosol)

538. Alditol:NADP+ 1-oxidoreductase, EC 1.1.1.21
   NADP + Alditol <-> NADPH + H+ + Aldose  (cytosol)